iRL766_all (Fxe/biomodels): genome-scale metabolic model of an organism or community that the file does not name
File iRL766_all.xml in the GitHub repository Fxe/biomodels.

The model has 1434 reactions, 1337 metabolites and 752 genes. Metabolites by compartment: cytoplasm 698, mitochondrion 218, extracellular 151, external 142, peroxisome 128.
The model file names no subsystems; reactions are grouped by the subsystem or pathway that their identifiers have in BiGG, VMH, KEGG or MetaCyc, so a group may be only a fragment of its pathway.

Subsystems (reactions, genes):
- Reactions with no subsystem: 972, 642
- Transport: 415, 101
- Transport, extracellular: 10, 0
- Purine metabolism: 4, 2
- Glycerophospholipid metabolism: 4, 1
- Pyrimidine metabolism: 3, 3
- Vitamin B6 metabolism: 2, 3
- beta-Alanine metabolism: 2, 2
- Sphingolipid metabolism: 2, 2
- Citric Acid Cycle: 2, 3
- Fructose and mannose metabolism: 2, 3
- Biotin metabolism: 1, 1
- Anaplerotic Reactions: 1, 2
- Nucleotide Salvage Pathway: 1, 2
- Riboflavin metabolism: 1, 2
- Phenylalanine metabolism: 1, 1
- Arginine and proline metabolism: 1, 1
- Tyrosine metabolism: 1, 1
- Glycine, serine and threonine metabolism: 1, 1
- Histidine metabolism: 1, 2
- Ascorbate and aldarate metabolism: 1, 1
- Cysteine and methionine metabolism: 1, 1
- Transport of unknown mechanism: 1, 0
- Valine, leucine, and isoleucine metabolism: 1, 1
- Nucleotide Metabolism: 1, 1
- Inositol phosphate metabolism: 1, 1
- Starch and sucrose metabolism: 1, 1

Biomass reaction Biomass production, carbon limited: 0.067 UMP + 0.13579 L-arginine + 0.268 L-glutamate + lipids + 0.02 sulfate + 0.04288 L-cysteine + 0.096481 L-tyrosine + 0.023371 alpha,alpha-trehalose + 0.17152 L-aspartate + 0.028 L-tryptophan + 1.1358 1,3-beta-D-glucan + 0.003587 dTMP + 0.05 CMP + 0.268 L-glutamine + 0.002432 dCMP + 0.051 AMP + 59.276 ATP + 0.12864 L-proline + 0.23942 L-lysine + 0.51852 glycogen + 0.051 GMP + 0.32518 glycine + 0.82099 mannan + 0.25728 L-valine + 0.25371 L-serine + 0.19653 L-threonine + 0.35734 L-alanine + 0.17152 L-asparagine + 0.075041 L-histidine + 0.002432 dGMP + 0.17152 L-isoleucine + 0.003587 dAMP + 0.25014 L-leucine + 0.050027 L-methionine + 0.11435 L-phenylalanine => 59.276 ADP + biomass + 59.305 phosphate

Biomass reaction Biomass production, nitrogen limited: 0.052 UMP + 0.098 L-arginine + 0.231 L-glutamate + inositol-mannose-P-inositol-P-D-ceramide + inositol-mannose-P-inositol-P-P-ceramide + 0.02 sulfate + 0.044 L-cysteine + 0.005155 ergosterol + 0.004632 ergosterol ester + 0.068 L-tyrosine + 0.085 alpha,alpha-trehalose + 0.001656 1-phosphatidyl-1D-myo-inositols + 0.153 L-aspartate + 0.028 L-tryptophan + 0.963 1,3-beta-D-glucan + 0.004 dTMP + 0.039 CMP + 0.000302 phosphatidylserine + 0.231 L-glutamine + phosphatidylethanolamines + 0.00166 phosphatidylcholines + 0.003 dCMP + 0.003618 triglycerides + lanosterol + fecosterol + episterol + 4,4-dimethylzymosterol + zymosterol + 0.000167 ergosta-5,7,22,24(28)-tetraen-3beta-ol + 0.04 AMP + 59.276 ATP + 0.118 L-proline + 0.204 L-lysine + 0.667 glycogen + 0.04 GMP + 0.278 glycine + 0.000723 acyl acids + 0.994 mannan + 0.18657 L-valine + 0.225 L-serine + 0.16 L-threonine + 0.252 L-alanine + 0.153 L-asparagine + 0.071 L-histidine + 0.003 dGMP + 0.142 L-isoleucine + 0.004 dAMP + 0.207 L-leucine + 0.044 L-methionine + 0.092 L-phenylalanine => 59.276 ADP + biomass + 59.305 phosphate